modelPP_Inulinase (edkerk/pcSecYeastSpecies): Reactions with no subsystem (part 33 of 128)
Organism: Komagataella phaffii GS115
18092 reactions and 849 genes.

5607. r_PAS_chr2-1_0787_subunit_degradation
   791 H2O + 791 ATP + PAS_chr2-1_0787_subunit → 791 H+ + 791 Phosphate + 23 L-Glutamine + 42 L-Glutamate + 791 ADP + 13 L-Methionine + 27 L-Serine + 32 L-Alanine + 54 L-Aspartate + 40 Glycine + 47 L-Asparagine + 14 L-Arginine + 10 L-Tryptophan + 33 L-Phenylalanine + 17 L-Lysine + 30 L-Tyrosine + 42 L-Threonine + 5 L-Cysteine + 49 L-Leucine + 17 L-Histidine + 51 L-Valine + 34 L-Proline + 30 L-Isoleucine  (cytoplasm)

5608. PAS chr2-1 0787 OG M1 M8 GLNG Golgi N linked glycosylation I sec Och1p complex (PAS_chr2-1_0787_GLNG_Golgi_N_linked_glycosylation_I_sec_Och1p_complex)
   8 GDP-D-mannose + PAS_chr2-1_0787_OG_M1_M8 → 8 GDP + PAS_chr2-1_0787_OG_M1_M8_GNG_G1  (Golgi)

5609. PAS chr2-1 0787 OG M1 M8 GLNG Golgi N linked glycosylation II sec MPOLI complex (PAS_chr2-1_0787_GLNG_Golgi_N_linked_glycosylation_II_sec_MPOLI_complex)
   14.4 GDP-D-mannose + PAS_chr2-1_0787_OG_M1_M8_GNG_G1 → 14.4 GDP + PAS_chr2-1_0787_OG_M1_M8_GNG_G2  (Golgi)

5610. PAS chr2-1 0787 OG M1 M8 GLNG Golgi N linked glycosylation III sec MPoLII complex (PAS_chr2-1_0787_GLNG_Golgi_N_linked_glycosylation_III_sec_MPoLII_complex)
   48 GDP-D-mannose + PAS_chr2-1_0787_OG_M1_M8_GNG_G2 → 48 GDP + PAS_chr2-1_0787_OG_M1_M8_GNG_G3  (Golgi)

5611. PAS chr2-1 0787 OG M1 M8 GLNG Golgi N linked glycosylation II sec Mnn2pA complex (PAS_chr2-1_0787_GLNG_Golgi_N_linked_glycosylation_II_sec_Mnn2pA_complex)
   1.6 GDP-D-mannose + PAS_chr2-1_0787_OG_M1_M8_GNG_G3 → 1.6 GDP + PAS_chr2-1_0787_OG_M1_M8_GNG_G4  (Golgi)

5612. PAS chr2-1 0787 OG M1 M8 GNG G4 GLOG Golgi O linked manosylation I sec KTR complex (PAS_chr2-1_0787_GLOG_Golgi_O_linked_manosylation_I_sec_KTR_complex)
   2 GDP-D-mannose + PAS_chr2-1_0787_OG_M1_M8_GNG_G4 → 2 GDP + PAS_chr2-1_0787_OG_M1_M8_GNG_G4_GOG_G1  (Golgi)

5613. PAS_chr2-1_0787_OG_M1_M8_GNG_G4_GOG_G1 Mature (PAS_chr2-1_0787_Mature)
   PAS_chr2-1_0787_OG_M1_M8_GNG_G4_GOG_G1 → PAS_chr2-1_0787_OG_M1_M8_GNG_G4_GOG_G1_mature  (Golgi)

5614. PAS chr2-1 0787 OG M1 M8 GLNG Golgi N linked glycosylation II sec Mnn2pB complex (PAS_chr2-1_0787_GLNG_Golgi_N_linked_glycosylation_II_sec_Mnn2pB_complex)
   1.6 GDP-D-mannose + PAS_chr2-1_0787_OG_M1_M8_GNG_G3 → 1.6 GDP + PAS_chr2-1_0787_OG_M1_M8_GNG_G4  (Golgi)

5615. PAS chr2-1 0787 OG M1 M8 GLNG Golgi N linked glycosylation II sec Mnn2pC complex (PAS_chr2-1_0787_GLNG_Golgi_N_linked_glycosylation_II_sec_Mnn2pC_complex)
   1.6 GDP-D-mannose + PAS_chr2-1_0787_OG_M1_M8_GNG_G3 → 1.6 GDP + PAS_chr2-1_0787_OG_M1_M8_GNG_G4  (Golgi)

5616. PAS_chr2-1_0794_DSB_PDI_BIP_NEFS_complex Formation of folding complex with Kar2ATP and disulfide bond formation (PAS_chr2-1_0794_DSB_sec_BIP_NEFS_complex)
   8.45 ATP + 8.45 H2O + PAS_chr2-1_0794 → 8.45 ADP + 8.45 Phosphate + 8.45 H+ + PAS_chr2-1_0794_Kar2ATPcplx  (endoplasmic reticulum)

5617. PAS chr2-1 0794 DSB ERAD sec Dsk2p Rad23p Uba1p complex (PAS_chr2-1_0794_ERAD7C_sec_Dsk2p_Rad23p_Uba1p_complex)
   PAS_chr2-1_0794_DSB_misf_G6 → PAS_chr2-1_0794_misfolding  (cytoplasm)

5618. PAS_chr2-1_0794_degradation_misfolding_c
   PAS_chr2-1_0794_misfolding → PAS_chr2-1_0794_subunit  (cytoplasm)

5619. r_PAS_chr2-1_0794_subunit_degradation
   439 H2O + 439 ATP + PAS_chr2-1_0794_subunit → 439 H+ + 439 Phosphate + 5 L-Glutamine + 17 L-Glutamate + 439 ADP + 8 L-Methionine + 32 L-Serine + 23 L-Alanine + 22 L-Aspartate + 21 Glycine + 16 L-Asparagine + 15 L-Arginine + 5 L-Tryptophan + 17 L-Phenylalanine + 24 L-Lysine + 13 L-Tyrosine + 15 L-Threonine + 5 L-Cysteine + 42 L-Leucine + 5 L-Histidine + 17 L-Valine + 16 L-Proline + 21 L-Isoleucine  (cytoplasm)

5620. PAS_chr2-1_0794_DSB Mature (PAS_chr2-1_0794_Mature)
   PAS_chr2-1_0794_DSB → PAS_chr2-1_0794_DSB_mature  (Golgi)

5621. PAS_chr2-1_0807_degradation_misfolding_c
   PAS_chr2-1_0807_misfolding → PAS_chr2-1_0807_subunit  (cytoplasm)

5622. r_PAS_chr2-1_0807_subunit_degradation
   2085 H2O + 2085 ATP + PAS_chr2-1_0807_subunit → 2085 H+ + 2085 Phosphate + 55 L-Glutamine + 108 L-Glutamate + 2085 ADP + 38 L-Methionine + 148 L-Serine + 80 L-Alanine + 90 L-Aspartate + 86 Glycine + 76 L-Asparagine + 74 L-Arginine + 18 L-Tryptophan + 64 L-Phenylalanine + 117 L-Lysine + 62 L-Tyrosine + 113 L-Threonine + 19 L-Cysteine + 163 L-Leucine + 22 L-Histidine + 101 L-Valine + 60 L-Proline + 111 L-Isoleucine  (cytoplasm)

5623. PAS chr2-1 0807 M8 GLNG Golgi N linked glycosylation I sec Och1p complex (PAS_chr2-1_0807_GLNG_Golgi_N_linked_glycosylation_I_sec_Och1p_complex)
   2 GDP-D-mannose + PAS_chr2-1_0807_M8 → 2 GDP + PAS_chr2-1_0807_M8_GNG_G1  (Golgi)

5624. PAS chr2-1 0807 M8 GLNG Golgi N linked glycosylation II sec MPOLI complex (PAS_chr2-1_0807_GLNG_Golgi_N_linked_glycosylation_II_sec_MPOLI_complex)
   3.6 GDP-D-mannose + PAS_chr2-1_0807_M8_GNG_G1 → 3.6 GDP + PAS_chr2-1_0807_M8_GNG_G2  (Golgi)

5625. PAS chr2-1 0807 M8 GLNG Golgi N linked glycosylation III sec MPoLII complex (PAS_chr2-1_0807_GLNG_Golgi_N_linked_glycosylation_III_sec_MPoLII_complex)
   12 GDP-D-mannose + PAS_chr2-1_0807_M8_GNG_G2 → 12 GDP + PAS_chr2-1_0807_M8_GNG_G3  (Golgi)

5626. PAS chr2-1 0807 M8 GLNG Golgi N linked glycosylation II sec Mnn2pA complex (PAS_chr2-1_0807_GLNG_Golgi_N_linked_glycosylation_II_sec_Mnn2pA_complex)
   0.4 GDP-D-mannose + PAS_chr2-1_0807_M8_GNG_G3 → 0.4 GDP + PAS_chr2-1_0807_M8_GNG_G4  (Golgi)

5627. PAS_chr2-1_0807_M8_GNG_G4 Mature (PAS_chr2-1_0807_Mature)
   PAS_chr2-1_0807_M8_GNG_G4 → PAS_chr2-1_0807_M8_GNG_G4_mature  (Golgi)

5628. PAS chr2-1 0807 M8 GLNG Golgi N linked glycosylation II sec Mnn2pB complex (PAS_chr2-1_0807_GLNG_Golgi_N_linked_glycosylation_II_sec_Mnn2pB_complex)
   0.4 GDP-D-mannose + PAS_chr2-1_0807_M8_GNG_G3 → 0.4 GDP + PAS_chr2-1_0807_M8_GNG_G4  (Golgi)

5629. PAS chr2-1 0807 M8 GLNG Golgi N linked glycosylation II sec Mnn2pC complex (PAS_chr2-1_0807_GLNG_Golgi_N_linked_glycosylation_II_sec_Mnn2pC_complex)
   0.4 GDP-D-mannose + PAS_chr2-1_0807_M8_GNG_G3 → 0.4 GDP + PAS_chr2-1_0807_M8_GNG_G4  (Golgi)

5630. PAS_chr2-1_0813 folding into vm (PAS_chr2-1_0813_folding_vm)
   PAS_chr2-1_0813_peptide → PAS_chr2-1_0813_folding  (vacuolar membrane)

5631. PAS_chr2-1_0813 Misfolding (PAS_chr2-1_0813_misfold_vm)
   PAS_chr2-1_0813_folding → PAS_chr2-1_0813_misfolding  (vacuolar membrane)

5632. PAS_chr2-1_0813 Misfolding (PAS_chr2-1_0813_degradation_misfolding_vm)
   PAS_chr2-1_0813_misfolding → PAS_chr2-1_0813_subunit  (vacuolar membrane)

5633. PAS_chr2-1_0850_DSB_PDI_BIP_NEFS_complex Formation of folding complex with Kar2ATP and disulfide bond formation (PAS_chr2-1_0850_DSB_sec_BIP_NEFS_complex)
   5.35 ATP + 5.35 H2O + PAS_chr2-1_0850 → 5.35 ADP + 5.35 Phosphate + 5.35 H+ + PAS_chr2-1_0850_Kar2ATPcplx  (endoplasmic reticulum)

5634. PAS chr2-1 0850 DSB ERAD sec Dsk2p Rad23p Uba1p complex (PAS_chr2-1_0850_ERAD7C_sec_Dsk2p_Rad23p_Uba1p_complex)
   PAS_chr2-1_0850_DSB_misf_G6 → PAS_chr2-1_0850_misfolding  (cytoplasm)

5635. PAS_chr2-1_0850_degradation_misfolding_c
   PAS_chr2-1_0850_misfolding → PAS_chr2-1_0850_subunit  (cytoplasm)

5636. r_PAS_chr2-1_0850_subunit_degradation
   278 H2O + 278 ATP + PAS_chr2-1_0850_subunit → 278 H+ + 278 Phosphate + 4 L-Glutamine + 10 L-Glutamate + 278 ADP + 6 L-Methionine + 19 L-Serine + 18 L-Alanine + 16 L-Aspartate + 17 Glycine + 8 L-Asparagine + 12 L-Arginine + 3 L-Tryptophan + 9 L-Phenylalanine + 13 L-Lysine + 5 L-Tyrosine + 10 L-Threonine + 4 L-Cysteine + 19 L-Leucine + 5 L-Histidine + 14 L-Valine + 11 L-Proline + 12 L-Isoleucine  (cytoplasm)

5637. PAS_chr2-1_0850_DSB Mature (PAS_chr2-1_0850_Mature)
   PAS_chr2-1_0850_DSB → PAS_chr2-1_0850_DSB_mature  (Golgi)

5638. PAS_chr2-1_0853 folding into m (PAS_chr2-1_0853_folding_m)
   PAS_chr2-1_0853_peptide → PAS_chr2-1_0853_folding  (mitochondrion)

5639. PAS_chr2-1_0853 Misfolding (PAS_chr2-1_0853_misfold_m)
   PAS_chr2-1_0853_folding → PAS_chr2-1_0853_misfolding  (mitochondrion)

5640. PAS_chr2-1_0853 Misfolding (PAS_chr2-1_0853_degradation_misfolding_m)
   PAS_chr2-1_0853_misfolding → PAS_chr2-1_0853_subunit  (mitochondrion)

5641. PAS_chr2-1_0856 folding into m (PAS_chr2-1_0856_folding_m)
   PAS_chr2-1_0856_peptide → PAS_chr2-1_0856_folding  (mitochondrion)

5642. PAS_chr2-1_0856 Misfolding (PAS_chr2-1_0856_misfold_m)
   PAS_chr2-1_0856_folding → PAS_chr2-1_0856_misfolding  (mitochondrion)

5643. PAS_chr2-1_0856 Misfolding (PAS_chr2-1_0856_degradation_misfolding_m)
   PAS_chr2-1_0856_misfolding → PAS_chr2-1_0856_subunit  (mitochondrion)

5644. PAS_chr2-1_0862 folding into m (PAS_chr2-1_0862_folding_m)
   PAS_chr2-1_0862_peptide → PAS_chr2-1_0862_folding  (mitochondrion)

5645. PAS_chr2-1_0862 Misfolding (PAS_chr2-1_0862_misfold_m)
   PAS_chr2-1_0862_folding → PAS_chr2-1_0862_misfolding  (mitochondrion)

5646. PAS_chr2-1_0862 Misfolding (PAS_chr2-1_0862_degradation_misfolding_m)
   PAS_chr2-1_0862_misfolding → PAS_chr2-1_0862_subunit  (mitochondrion)

5647. PAS_chr2-1_0864 folding into m (PAS_chr2-1_0864_folding_m)
   PAS_chr2-1_0864_peptide → PAS_chr2-1_0864_folding  (mitochondrion)

5648. PAS_chr2-1_0864 Misfolding (PAS_chr2-1_0864_misfold_m)
   PAS_chr2-1_0864_folding → PAS_chr2-1_0864_misfolding  (mitochondrion)

5649. PAS_chr2-1_0864 Misfolding (PAS_chr2-1_0864_degradation_misfolding_m)
   PAS_chr2-1_0864_misfolding → PAS_chr2-1_0864_subunit  (mitochondrion)

5650. PAS_chr2-1_0868 folding into n (PAS_chr2-1_0868_folding_n)
   PAS_chr2-1_0868_peptide → PAS_chr2-1_0868_folding  (nucleus)

5651. PAS_chr2-1_0868 Misfolding (PAS_chr2-1_0868_misfold_n)
   PAS_chr2-1_0868_folding → PAS_chr2-1_0868_misfolding  (nucleus)

5652. PAS_chr2-1_0868 Misfolding (PAS_chr2-1_0868_degradation_misfolding_n)
   PAS_chr2-1_0868_misfolding → PAS_chr2-1_0868_subunit  (nucleus)

5653. PAS_chr2-1_0878_degradation_misfolding_c
   PAS_chr2-1_0878_misfolding → PAS_chr2-1_0878_subunit  (cytoplasm)

5654. r_PAS_chr2-1_0878_subunit_degradation
   820 H2O + 820 ATP + PAS_chr2-1_0878_subunit → 820 H+ + 820 Phosphate + 18 L-Glutamine + 34 L-Glutamate + 820 ADP + 17 L-Methionine + 53 L-Serine + 42 L-Alanine + 46 L-Aspartate + 47 Glycine + 34 L-Asparagine + 23 L-Arginine + 13 L-Tryptophan + 31 L-Phenylalanine + 44 L-Lysine + 22 L-Tyrosine + 28 L-Threonine + 5 L-Cysteine + 58 L-Leucine + 13 L-Histidine + 39 L-Valine + 26 L-Proline + 39 L-Isoleucine  (cytoplasm)

5655. PAS chr2-1 0878 M8 GLNG Golgi N linked glycosylation I sec Och1p complex (PAS_chr2-1_0878_GLNG_Golgi_N_linked_glycosylation_I_sec_Och1p_complex)
   2 GDP-D-mannose + PAS_chr2-1_0878_M8 → 2 GDP + PAS_chr2-1_0878_M8_GNG_G1  (Golgi)

5656. PAS chr2-1 0878 M8 GLNG Golgi N linked glycosylation II sec MPOLI complex (PAS_chr2-1_0878_GLNG_Golgi_N_linked_glycosylation_II_sec_MPOLI_complex)
   3.6 GDP-D-mannose + PAS_chr2-1_0878_M8_GNG_G1 → 3.6 GDP + PAS_chr2-1_0878_M8_GNG_G2  (Golgi)

5657. PAS chr2-1 0878 M8 GLNG Golgi N linked glycosylation III sec MPoLII complex (PAS_chr2-1_0878_GLNG_Golgi_N_linked_glycosylation_III_sec_MPoLII_complex)
   12 GDP-D-mannose + PAS_chr2-1_0878_M8_GNG_G2 → 12 GDP + PAS_chr2-1_0878_M8_GNG_G3  (Golgi)

5658. PAS chr2-1 0878 M8 GLNG Golgi N linked glycosylation II sec Mnn2pA complex (PAS_chr2-1_0878_GLNG_Golgi_N_linked_glycosylation_II_sec_Mnn2pA_complex)
   0.4 GDP-D-mannose + PAS_chr2-1_0878_M8_GNG_G3 → 0.4 GDP + PAS_chr2-1_0878_M8_GNG_G4  (Golgi)

5659. PAS_chr2-1_0878_M8_GNG_G4 Mature (PAS_chr2-1_0878_Mature)
   PAS_chr2-1_0878_M8_GNG_G4 → PAS_chr2-1_0878_M8_GNG_G4_mature  (Golgi)

5660. PAS chr2-1 0878 M8 GLNG Golgi N linked glycosylation II sec Mnn2pB complex (PAS_chr2-1_0878_GLNG_Golgi_N_linked_glycosylation_II_sec_Mnn2pB_complex)
   0.4 GDP-D-mannose + PAS_chr2-1_0878_M8_GNG_G3 → 0.4 GDP + PAS_chr2-1_0878_M8_GNG_G4  (Golgi)

5661. PAS chr2-1 0878 M8 GLNG Golgi N linked glycosylation II sec Mnn2pC complex (PAS_chr2-1_0878_GLNG_Golgi_N_linked_glycosylation_II_sec_Mnn2pC_complex)
   0.4 GDP-D-mannose + PAS_chr2-1_0878_M8_GNG_G3 → 0.4 GDP + PAS_chr2-1_0878_M8_GNG_G4  (Golgi)

5662. PAS chr2-2 0009 ERAD misfold sec Kar2p complex (PAS_chr2-2_0009_misfold_ERAD_sec_Kar2p_complex)
   13 ATP + 13 H2O + PAS_chr2-2_0009 → 13 ADP + 13 Phosphate + 13 H+ + PAS_chr2-2_0009_misf  (endoplasmic reticulum)

5663. PAS_chr2-2_0009_ERAD2B
   PAS_chr2-2_0009_misf → PAS_chr2-2_0009_misf_G1  (endoplasmic reticulum)

5664. PAS_chr2-2_0009_ER no real function3 (PAS_chr2-2_0009_ERAD3B)
   PAS_chr2-2_0009_misf_G1 → PAS_chr2-2_0009_misf_G2  (endoplasmic reticulum)

5665. PAS_chr2-2_0009_ER no real function4 (PAS_chr2-2_0009_ERAD4B)
   PAS_chr2-2_0009_misf_G2 → PAS_chr2-2_0009_misf_G3  (endoplasmic reticulum)

5666. PAS chr2-2 0009 GPImisfoldII (PAS_chr2-2_0009_ERAD5B)
   PAS_chr2-2_0009_misf_G3 → PAS_chr2-2_0009_misf_G4  (endoplasmic reticulum)

5667. PAS_chr2-2_0009_Survaliancecplx formation of misfoled protein_Yos9p_Hrd3p_Hrd1p_Usa1p_Der1p (PAS_chr2-2_0009_ERADL_sec_Ubc6p_Ubc7p_Yos9p_Hrd1p_Hrd3p_Der1p_Usa1p_complex)
   PAS_chr2-2_0009_misf_G4 → PAS_chr2-2_0009_misf_G5  (endoplasmic reticulum)

5668. PAS_chr2-2_0009_cycle_accumulation
   PAS_chr2-2_0009_misf → PAS_chr2-2_0009_misf2  (endoplasmic reticulum)

5669. PAS chr2-2 0009 cycle accumulation sec acc kar2p complex (PAS_chr2-2_0009_cycle_accumulation_sec_acc_Kar2p_complex)
   130 ATP + 130 H2O + PAS_chr2-2_0009_misf2 → 130 ADP + 130 Phosphate + 130 H+ + PAS_chr2-2_0009_misfolding_acc  (endoplasmic reticulum)

5670. PAS chr2-2 0009 ERAD sec Dsk2p Rad23p Uba1p complex (PAS_chr2-2_0009_ERAD7C_sec_Dsk2p_Rad23p_Uba1p_complex)
   PAS_chr2-2_0009_misf_G6 → PAS_chr2-2_0009_misfolding  (cytoplasm)

5671. PAS_chr2-2_0009_degradation_misfolding_c
   PAS_chr2-2_0009_misfolding → PAS_chr2-2_0009_subunit  (cytoplasm)

5672. r_PAS_chr2-2_0009_subunit_degradation
   677 H2O + 677 ATP + PAS_chr2-2_0009_subunit → 677 H+ + 677 Phosphate + 21 L-Glutamine + 35 L-Glutamate + 677 ADP + 19 L-Methionine + 30 L-Serine + 32 L-Alanine + 29 L-Aspartate + 33 Glycine + 20 L-Asparagine + 21 L-Arginine + 22 L-Tryptophan + 24 L-Phenylalanine + 20 L-Lysine + 16 L-Tyrosine + 33 L-Threonine + 6 L-Cysteine + 44 L-Leucine + 8 L-Histidine + 45 L-Valine + 18 L-Proline + 46 L-Isoleucine  (cytoplasm)

5673. PAS_chr2-2_0009_COPII_TransM_ERGL1B_sec_Sec12p_Sar1p_Sec23p_Sec24p_Bet1p_Bos1p_complex Pre budding complex forming for soluble proteins (PAS_chr2-2_0009_COPII_TransM_ERGL1B_sec_Sec12p_Sar1p_Sec23p_Sec24p_Bet1p_Bos1p_complex)
   H2O + GTP + PAS_chr2-2_0009 → Phosphate + H+ + GDP + PAS_chr2-2_0009_COP_coated  (endoplasmic reticulum)

5674. PAS_chr2-2_0009_COPII_TransM_ERGL1B_sec_Sec12p_Sar1p_Shl23p_Lst1p_Bet1p_Bos1p_complex Pre budding complex forming for soluble proteins (PAS_chr2-2_0009_COPII_TransM_ERGL1B_sec_Sec12p_Sar1p_Shl23p_Lst1p_Bet1p_Bos1p_complex)
   H2O + GTP + PAS_chr2-2_0009 → Phosphate + H+ + GDP + PAS_chr2-2_0009_COP_coated  (endoplasmic reticulum)

5675. PAS_chr2-2_0009 Mature (PAS_chr2-2_0009_Mature)
   PAS_chr2-2_0009 → PAS_chr2-2_0009_mature  (Golgi)

5676. PAS_chr2-2_0017_degradation_misfolding_c
   PAS_chr2-2_0017_misfolding → PAS_chr2-2_0017_subunit  (cytoplasm)

5677. r_PAS_chr2-2_0017_subunit_degradation
   824 H2O + 824 ATP + PAS_chr2-2_0017_subunit → 824 H+ + 824 Phosphate + 22 L-Glutamine + 46 L-Glutamate + 824 ADP + 13 L-Methionine + 68 L-Serine + 28 L-Alanine + 54 L-Aspartate + 45 Glycine + 39 L-Asparagine + 21 L-Arginine + 6 L-Tryptophan + 29 L-Phenylalanine + 40 L-Lysine + 28 L-Tyrosine + 34 L-Threonine + 8 L-Cysteine + 58 L-Leucine + 16 L-Histidine + 28 L-Valine + 22 L-Proline + 30 L-Isoleucine  (cytoplasm)

5678. PAS chr2-2 0017 M8 GLNG Golgi N linked glycosylation I sec Och1p complex (PAS_chr2-2_0017_GLNG_Golgi_N_linked_glycosylation_I_sec_Och1p_complex)
   4 GDP-D-mannose + PAS_chr2-2_0017_M8 → 4 GDP + PAS_chr2-2_0017_M8_GNG_G1  (Golgi)

5679. PAS chr2-2 0017 M8 GLNG Golgi N linked glycosylation II sec MPOLI complex (PAS_chr2-2_0017_GLNG_Golgi_N_linked_glycosylation_II_sec_MPOLI_complex)
   7.2 GDP-D-mannose + PAS_chr2-2_0017_M8_GNG_G1 → 7.2 GDP + PAS_chr2-2_0017_M8_GNG_G2  (Golgi)

5680. PAS chr2-2 0017 M8 GLNG Golgi N linked glycosylation III sec MPoLII complex (PAS_chr2-2_0017_GLNG_Golgi_N_linked_glycosylation_III_sec_MPoLII_complex)
   24 GDP-D-mannose + PAS_chr2-2_0017_M8_GNG_G2 → 24 GDP + PAS_chr2-2_0017_M8_GNG_G3  (Golgi)

5681. PAS chr2-2 0017 M8 GLNG Golgi N linked glycosylation II sec Mnn2pA complex (PAS_chr2-2_0017_GLNG_Golgi_N_linked_glycosylation_II_sec_Mnn2pA_complex)
   0.8 GDP-D-mannose + PAS_chr2-2_0017_M8_GNG_G3 → 0.8 GDP + PAS_chr2-2_0017_M8_GNG_G4  (Golgi)

5682. PAS_chr2-2_0017_M8_GNG_G4 Mature (PAS_chr2-2_0017_Mature)
   PAS_chr2-2_0017_M8_GNG_G4 → PAS_chr2-2_0017_M8_GNG_G4_mature  (Golgi)

5683. PAS chr2-2 0017 M8 GLNG Golgi N linked glycosylation II sec Mnn2pB complex (PAS_chr2-2_0017_GLNG_Golgi_N_linked_glycosylation_II_sec_Mnn2pB_complex)
   0.8 GDP-D-mannose + PAS_chr2-2_0017_M8_GNG_G3 → 0.8 GDP + PAS_chr2-2_0017_M8_GNG_G4  (Golgi)

5684. PAS chr2-2 0017 M8 GLNG Golgi N linked glycosylation II sec Mnn2pC complex (PAS_chr2-2_0017_GLNG_Golgi_N_linked_glycosylation_II_sec_Mnn2pC_complex)
   0.8 GDP-D-mannose + PAS_chr2-2_0017_M8_GNG_G3 → 0.8 GDP + PAS_chr2-2_0017_M8_GNG_G4  (Golgi)

5685. PAS chr2-2 0021 ERAD misfold sec Kar2p complex (PAS_chr2-2_0021_misfold_ERAD_sec_Kar2p_complex)
   11 ATP + 11 H2O + PAS_chr2-2_0021 → 11 ADP + 11 Phosphate + 11 H+ + PAS_chr2-2_0021_misf  (endoplasmic reticulum)

5686. PAS_chr2-2_0021_ERAD2B
   PAS_chr2-2_0021_misf → PAS_chr2-2_0021_misf_G1  (endoplasmic reticulum)

5687. PAS_chr2-2_0021_ER no real function3 (PAS_chr2-2_0021_ERAD3B)
   PAS_chr2-2_0021_misf_G1 → PAS_chr2-2_0021_misf_G2  (endoplasmic reticulum)

5688. PAS_chr2-2_0021_ER no real function4 (PAS_chr2-2_0021_ERAD4B)
   PAS_chr2-2_0021_misf_G2 → PAS_chr2-2_0021_misf_G3  (endoplasmic reticulum)

5689. PAS chr2-2 0021 GPImisfoldII (PAS_chr2-2_0021_ERAD5B)
   PAS_chr2-2_0021_misf_G3 → PAS_chr2-2_0021_misf_G4  (endoplasmic reticulum)

5690. PAS_chr2-2_0021_Survaliancecplx formation of misfoled protein_Yos9p_Hrd3p_Hrd1p_Usa1p_Der1p (PAS_chr2-2_0021_ERADL_sec_Ubc6p_Ubc7p_Yos9p_Hrd1p_Hrd3p_Der1p_Usa1p_complex)
   PAS_chr2-2_0021_misf_G4 → PAS_chr2-2_0021_misf_G5  (endoplasmic reticulum)

5691. PAS_chr2-2_0021_cycle_accumulation
   PAS_chr2-2_0021_misf → PAS_chr2-2_0021_misf2  (endoplasmic reticulum)

5692. PAS chr2-2 0021 cycle accumulation sec acc kar2p complex (PAS_chr2-2_0021_cycle_accumulation_sec_acc_Kar2p_complex)
   110 ATP + 110 H2O + PAS_chr2-2_0021_misf2 → 110 ADP + 110 Phosphate + 110 H+ + PAS_chr2-2_0021_misfolding_acc  (endoplasmic reticulum)

5693. PAS chr2-2 0021 ERAD sec Dsk2p Rad23p Uba1p complex (PAS_chr2-2_0021_ERAD7C_sec_Dsk2p_Rad23p_Uba1p_complex)
   PAS_chr2-2_0021_misf_G6 → PAS_chr2-2_0021_misfolding  (cytoplasm)

5694. PAS_chr2-2_0021_degradation_misfolding_c
   PAS_chr2-2_0021_misfolding → PAS_chr2-2_0021_subunit  (cytoplasm)

5695. r_PAS_chr2-2_0021_subunit_degradation
   535 H2O + 535 ATP + PAS_chr2-2_0021_subunit → 535 H+ + 535 Phosphate + 10 L-Glutamine + 21 L-Glutamate + 535 ADP + 3 L-Methionine + 31 L-Serine + 28 L-Alanine + 26 L-Aspartate + 39 Glycine + 18 L-Asparagine + 20 L-Arginine + 2 L-Tryptophan + 14 L-Phenylalanine + 36 L-Lysine + 16 L-Tyrosine + 18 L-Threonine + 3 L-Cysteine + 44 L-Leucine + 3 L-Histidine + 28 L-Valine + 28 L-Proline + 25 L-Isoleucine  (cytoplasm)

5696. PAS_chr2-2_0021_s_COPII_normal_ERGL1A_sec_Sec12p_Sar1p_Sec23p_Sec24p_Erv29p_Bet1p_Bos1p_complex Pre budding complex forming for soluble proteins (PAS_chr2-2_0021_COPII_normal_ERGL1A_sec_Sec12p_Sar1p_Sec23p_Sec24p_Erv29p_Bet1p_Bos1p_complex)
   H2O + GTP + PAS_chr2-2_0021 → Phosphate + H+ + GDP + PAS_chr2-2_0021_COP_coated  (endoplasmic reticulum)

5697. PAS_chr2-2_0021_s_COPII_normal_ERGL1A_sec_Sec12p_Sar1p_Shl23p_Lst1p_Erv29p_Bet1p_Bos1p_complex Pre budding complex forming for soluble proteins (PAS_chr2-2_0021_COPII_normal_ERGL1A_sec_Sec12p_Sar1p_Shl23p_Lst1p_Erv29p_Bet1p_Bos1p_complex)
   H2O + GTP + PAS_chr2-2_0021 → Phosphate + H+ + GDP + PAS_chr2-2_0021_COP_coated  (endoplasmic reticulum)

5698. PAS_chr2-2_0021 Mature (PAS_chr2-2_0021_Mature)
   PAS_chr2-2_0021 → PAS_chr2-2_0021_mature  (Golgi)

5699. PAS chr2-2 0035 ERAD misfold sec Kar2p complex (PAS_chr2-2_0035_misfold_ERAD_sec_Kar2p_complex)
   4 ATP + 4 H2O + PAS_chr2-2_0035 → 4 ADP + 4 Phosphate + 4 H+ + PAS_chr2-2_0035_misf  (endoplasmic reticulum)

5700. PAS_chr2-2_0035_ERAD2B
   PAS_chr2-2_0035_misf → PAS_chr2-2_0035_misf_G1  (endoplasmic reticulum)

5701. PAS_chr2-2_0035_ER no real function3 (PAS_chr2-2_0035_ERAD3B)
   PAS_chr2-2_0035_misf_G1 → PAS_chr2-2_0035_misf_G2  (endoplasmic reticulum)

5702. PAS_chr2-2_0035_ER no real function4 (PAS_chr2-2_0035_ERAD4B)
   PAS_chr2-2_0035_misf_G2 → PAS_chr2-2_0035_misf_G3  (endoplasmic reticulum)

5703. PAS chr2-2 0035 GPImisfoldII (PAS_chr2-2_0035_ERAD5B)
   PAS_chr2-2_0035_misf_G3 → PAS_chr2-2_0035_misf_G4  (endoplasmic reticulum)

5704. PAS_chr2-2_0035_Survaliancecplx formation of misfoled protein_Yos9p_Hrd3p_Hrd1p_Usa1p_Der1p (PAS_chr2-2_0035_ERADL_sec_Ubc6p_Ubc7p_Yos9p_Hrd1p_Hrd3p_Der1p_Usa1p_complex)
   PAS_chr2-2_0035_misf_G4 → PAS_chr2-2_0035_misf_G5  (endoplasmic reticulum)

5705. PAS_chr2-2_0035_cycle_accumulation
   PAS_chr2-2_0035_misf → PAS_chr2-2_0035_misf2  (endoplasmic reticulum)

5706. PAS chr2-2 0035 cycle accumulation sec acc kar2p complex (PAS_chr2-2_0035_cycle_accumulation_sec_acc_Kar2p_complex)
   40 ATP + 40 H2O + PAS_chr2-2_0035_misf2 → 40 ADP + 40 Phosphate + 40 H+ + PAS_chr2-2_0035_misfolding_acc  (endoplasmic reticulum)

5707. PAS chr2-2 0035 ERAD sec Dsk2p Rad23p Uba1p complex (PAS_chr2-2_0035_ERAD7C_sec_Dsk2p_Rad23p_Uba1p_complex)
   PAS_chr2-2_0035_misf_G6 → PAS_chr2-2_0035_misfolding  (cytoplasm)

5708. PAS_chr2-2_0035_degradation_misfolding_c
   PAS_chr2-2_0035_misfolding → PAS_chr2-2_0035_subunit  (cytoplasm)

5709. r_PAS_chr2-2_0035_subunit_degradation
   163 H2O + 163 ATP + PAS_chr2-2_0035_subunit → 163 H+ + 163 Phosphate + 4 L-Glutamine + 10 L-Glutamate + 163 ADP + 4 L-Methionine + 6 L-Serine + 7 L-Alanine + 6 L-Aspartate + 8 Glycine + 5 L-Asparagine + 12 L-Arginine + 4 L-Tryptophan + 7 L-Phenylalanine + 9 L-Lysine + 6 L-Tyrosine + 6 L-Threonine + L-Cysteine + 10 L-Leucine + 3 L-Histidine + 6 L-Valine + 7 L-Proline + 6 L-Isoleucine  (cytoplasm)

5710. PAS_chr2-2_0035_COPII_TransM_ERGL1B_sec_Sec12p_Sar1p_Sec23p_Sec24p_Bet1p_Bos1p_complex Pre budding complex forming for soluble proteins (PAS_chr2-2_0035_COPII_TransM_ERGL1B_sec_Sec12p_Sar1p_Sec23p_Sec24p_Bet1p_Bos1p_complex)
   H2O + GTP + PAS_chr2-2_0035 → Phosphate + H+ + GDP + PAS_chr2-2_0035_COP_coated  (endoplasmic reticulum)

5711. PAS_chr2-2_0035_COPII_TransM_ERGL1B_sec_Sec12p_Sar1p_Shl23p_Lst1p_Bet1p_Bos1p_complex Pre budding complex forming for soluble proteins (PAS_chr2-2_0035_COPII_TransM_ERGL1B_sec_Sec12p_Sar1p_Shl23p_Lst1p_Bet1p_Bos1p_complex)
   H2O + GTP + PAS_chr2-2_0035 → Phosphate + H+ + GDP + PAS_chr2-2_0035_COP_coated  (endoplasmic reticulum)

5712. PAS_chr2-2_0035 Mature (PAS_chr2-2_0035_Mature)
   PAS_chr2-2_0035 → PAS_chr2-2_0035_mature  (Golgi)

5713. PAS_chr2-2_0036_degradation_misfolding_c
   PAS_chr2-2_0036_misfolding → PAS_chr2-2_0036_subunit  (cytoplasm)

5714. r_PAS_chr2-2_0036_subunit_degradation
   768 H2O + 768 ATP + PAS_chr2-2_0036_subunit → 768 H+ + 768 Phosphate + 15 L-Glutamine + 20 L-Glutamate + 768 ADP + 9 L-Methionine + 54 L-Serine + 34 L-Alanine + 24 L-Aspartate + 21 Glycine + 25 L-Asparagine + 23 L-Arginine + 10 L-Tryptophan + 46 L-Phenylalanine + 27 L-Lysine + 35 L-Tyrosine + 21 L-Threonine + 7 L-Cysteine + 84 L-Leucine + 16 L-Histidine + 41 L-Valine + 34 L-Proline + 46 L-Isoleucine  (cytoplasm)

5715. PAS chr2-2 0036 M8 GLNG Golgi N linked glycosylation I sec Och1p complex (PAS_chr2-2_0036_GLNG_Golgi_N_linked_glycosylation_I_sec_Och1p_complex)
   GDP-D-mannose + PAS_chr2-2_0036_M8 → GDP + PAS_chr2-2_0036_M8_GNG_G1  (Golgi)

5716. PAS chr2-2 0036 M8 GLNG Golgi N linked glycosylation II sec MPOLI complex (PAS_chr2-2_0036_GLNG_Golgi_N_linked_glycosylation_II_sec_MPOLI_complex)
   1.8 GDP-D-mannose + PAS_chr2-2_0036_M8_GNG_G1 → 1.8 GDP + PAS_chr2-2_0036_M8_GNG_G2  (Golgi)

5717. PAS chr2-2 0036 M8 GLNG Golgi N linked glycosylation III sec MPoLII complex (PAS_chr2-2_0036_GLNG_Golgi_N_linked_glycosylation_III_sec_MPoLII_complex)
   6 GDP-D-mannose + PAS_chr2-2_0036_M8_GNG_G2 → 6 GDP + PAS_chr2-2_0036_M8_GNG_G3  (Golgi)

5718. PAS chr2-2 0036 M8 GLNG Golgi N linked glycosylation II sec Mnn2pA complex (PAS_chr2-2_0036_GLNG_Golgi_N_linked_glycosylation_II_sec_Mnn2pA_complex)
   0.2 GDP-D-mannose + PAS_chr2-2_0036_M8_GNG_G3 → 0.2 GDP + PAS_chr2-2_0036_M8_GNG_G4  (Golgi)

5719. PAS_chr2-2_0036_M8_GNG_G4 Mature (PAS_chr2-2_0036_Mature)
   PAS_chr2-2_0036_M8_GNG_G4 → PAS_chr2-2_0036_M8_GNG_G4_mature  (Golgi)

5720. PAS chr2-2 0036 M8 GLNG Golgi N linked glycosylation II sec Mnn2pB complex (PAS_chr2-2_0036_GLNG_Golgi_N_linked_glycosylation_II_sec_Mnn2pB_complex)
   0.2 GDP-D-mannose + PAS_chr2-2_0036_M8_GNG_G3 → 0.2 GDP + PAS_chr2-2_0036_M8_GNG_G4  (Golgi)

5721. PAS chr2-2 0036 M8 GLNG Golgi N linked glycosylation II sec Mnn2pC complex (PAS_chr2-2_0036_GLNG_Golgi_N_linked_glycosylation_II_sec_Mnn2pC_complex)
   0.2 GDP-D-mannose + PAS_chr2-2_0036_M8_GNG_G3 → 0.2 GDP + PAS_chr2-2_0036_M8_GNG_G4  (Golgi)

5722. PAS_chr2-2_0039_degradation_misfolding_c
   PAS_chr2-2_0039_misfolding → PAS_chr2-2_0039_subunit  (cytoplasm)

5723. r_PAS_chr2-2_0039_subunit_degradation
   685 H2O + 685 ATP + PAS_chr2-2_0039_subunit → 685 H+ + 685 Phosphate + 16 L-Glutamine + 21 L-Glutamate + 685 ADP + 12 L-Methionine + 37 L-Serine + 26 L-Alanine + 18 L-Aspartate + 21 Glycine + 27 L-Asparagine + 14 L-Arginine + 16 L-Tryptophan + 49 L-Phenylalanine + 20 L-Lysine + 33 L-Tyrosine + 37 L-Threonine + 10 L-Cysteine + 61 L-Leucine + 18 L-Histidine + 28 L-Valine + 23 L-Proline + 41 L-Isoleucine  (cytoplasm)

5724. PAS chr2-2 0039 M8 GLNG Golgi N linked glycosylation I sec Och1p complex (PAS_chr2-2_0039_GLNG_Golgi_N_linked_glycosylation_I_sec_Och1p_complex)
   GDP-D-mannose + PAS_chr2-2_0039_M8 → GDP + PAS_chr2-2_0039_M8_GNG_G1  (Golgi)

5725. PAS chr2-2 0039 M8 GLNG Golgi N linked glycosylation II sec MPOLI complex (PAS_chr2-2_0039_GLNG_Golgi_N_linked_glycosylation_II_sec_MPOLI_complex)
   1.8 GDP-D-mannose + PAS_chr2-2_0039_M8_GNG_G1 → 1.8 GDP + PAS_chr2-2_0039_M8_GNG_G2  (Golgi)

5726. PAS chr2-2 0039 M8 GLNG Golgi N linked glycosylation III sec MPoLII complex (PAS_chr2-2_0039_GLNG_Golgi_N_linked_glycosylation_III_sec_MPoLII_complex)
   6 GDP-D-mannose + PAS_chr2-2_0039_M8_GNG_G2 → 6 GDP + PAS_chr2-2_0039_M8_GNG_G3  (Golgi)

5727. PAS chr2-2 0039 M8 GLNG Golgi N linked glycosylation II sec Mnn2pA complex (PAS_chr2-2_0039_GLNG_Golgi_N_linked_glycosylation_II_sec_Mnn2pA_complex)
   0.2 GDP-D-mannose + PAS_chr2-2_0039_M8_GNG_G3 → 0.2 GDP + PAS_chr2-2_0039_M8_GNG_G4  (Golgi)

5728. PAS_chr2-2_0039_M8_GNG_G4 Mature (PAS_chr2-2_0039_Mature)
   PAS_chr2-2_0039_M8_GNG_G4 → PAS_chr2-2_0039_M8_GNG_G4_mature  (Golgi)

5729. PAS chr2-2 0039 M8 GLNG Golgi N linked glycosylation II sec Mnn2pB complex (PAS_chr2-2_0039_GLNG_Golgi_N_linked_glycosylation_II_sec_Mnn2pB_complex)
   0.2 GDP-D-mannose + PAS_chr2-2_0039_M8_GNG_G3 → 0.2 GDP + PAS_chr2-2_0039_M8_GNG_G4  (Golgi)

5730. PAS chr2-2 0039 M8 GLNG Golgi N linked glycosylation II sec Mnn2pC complex (PAS_chr2-2_0039_GLNG_Golgi_N_linked_glycosylation_II_sec_Mnn2pC_complex)
   0.2 GDP-D-mannose + PAS_chr2-2_0039_M8_GNG_G3 → 0.2 GDP + PAS_chr2-2_0039_M8_GNG_G4  (Golgi)

5731. PAS chr2-2 0044 ERAD misfold sec Kar2p complex (PAS_chr2-2_0044_misfold_ERAD_sec_Kar2p_complex)
   11 ATP + 11 H2O + PAS_chr2-2_0044 → 11 ADP + 11 Phosphate + 11 H+ + PAS_chr2-2_0044_misf  (endoplasmic reticulum)

5732. PAS_chr2-2_0044_ERAD2B
   PAS_chr2-2_0044_misf → PAS_chr2-2_0044_misf_G1  (endoplasmic reticulum)

5733. PAS_chr2-2_0044_ER no real function3 (PAS_chr2-2_0044_ERAD3B)
   PAS_chr2-2_0044_misf_G1 → PAS_chr2-2_0044_misf_G2  (endoplasmic reticulum)

5734. PAS_chr2-2_0044_ER no real function4 (PAS_chr2-2_0044_ERAD4B)
   PAS_chr2-2_0044_misf_G2 → PAS_chr2-2_0044_misf_G3  (endoplasmic reticulum)

5735. PAS chr2-2 0044 GPImisfoldII (PAS_chr2-2_0044_ERAD5B)
   PAS_chr2-2_0044_misf_G3 → PAS_chr2-2_0044_misf_G4  (endoplasmic reticulum)

5736. PAS chr2-2 0044 sec Ubc6p Ubc7p Hrd1p Hrd3p Der1p complex (PAS_chr2-2_0044_ERADM_sec_Ubc6p_Ubc7p_Hrd1p_Hrd3p_Der1p_complex)
   PAS_chr2-2_0044_misf_G4 → PAS_chr2-2_0044_misf_G5  (endoplasmic reticulum)

5737. PAS_chr2-2_0044_ERADM2_sec_Ubc6p_Ubc7p_Doa10p_complex
   PAS_chr2-2_0044_misf_G4 → PAS_chr2-2_0044_misf_G5  (endoplasmic reticulum)

5738. PAS_chr2-2_0044_cycle_accumulation
   PAS_chr2-2_0044_misf → PAS_chr2-2_0044_misf2  (endoplasmic reticulum)

5739. PAS chr2-2 0044 cycle accumulation sec acc kar2p complex (PAS_chr2-2_0044_cycle_accumulation_sec_acc_Kar2p_complex)
   110 ATP + 110 H2O + PAS_chr2-2_0044_misf2 → 110 ADP + 110 Phosphate + 110 H+ + PAS_chr2-2_0044_misfolding_acc  (endoplasmic reticulum)

5740. PAS chr2-2 0044 ERAD sec Dsk2p Rad23p Uba1p complex (PAS_chr2-2_0044_ERAD7C_sec_Dsk2p_Rad23p_Uba1p_complex)
   PAS_chr2-2_0044_misf_G6 → PAS_chr2-2_0044_misfolding  (cytoplasm)

5741. PAS_chr2-2_0044_degradation_misfolding_c
   PAS_chr2-2_0044_misfolding → PAS_chr2-2_0044_subunit  (cytoplasm)

5742. r_PAS_chr2-2_0044_subunit_degradation
   529 H2O + 529 ATP + PAS_chr2-2_0044_subunit → 529 H+ + 529 Phosphate + 14 L-Glutamine + 16 L-Glutamate + 529 ADP + 9 L-Methionine + 21 L-Serine + 20 L-Alanine + 14 L-Aspartate + 24 Glycine + 18 L-Asparagine + 8 L-Arginine + 6 L-Tryptophan + 40 L-Phenylalanine + 22 L-Lysine + 20 L-Tyrosine + 25 L-Threonine + 9 L-Cysteine + 45 L-Leucine + 7 L-Histidine + 35 L-Valine + 11 L-Proline + 44 L-Isoleucine  (cytoplasm)

5743. PAS_chr2-2_0044_COPII_TransM_ERGL1B_sec_Sec12p_Sar1p_Sec23p_Sec24p_Bet1p_Bos1p_complex Pre budding complex forming for soluble proteins (PAS_chr2-2_0044_COPII_TransM_ERGL1B_sec_Sec12p_Sar1p_Sec23p_Sec24p_Bet1p_Bos1p_complex)
   H2O + GTP + PAS_chr2-2_0044 → Phosphate + H+ + GDP + PAS_chr2-2_0044_COP_coated  (endoplasmic reticulum)

5744. PAS_chr2-2_0044_COPII_TransM_ERGL1B_sec_Sec12p_Sar1p_Shl23p_Lst1p_Bet1p_Bos1p_complex Pre budding complex forming for soluble proteins (PAS_chr2-2_0044_COPII_TransM_ERGL1B_sec_Sec12p_Sar1p_Shl23p_Lst1p_Bet1p_Bos1p_complex)
   H2O + GTP + PAS_chr2-2_0044 → Phosphate + H+ + GDP + PAS_chr2-2_0044_COP_coated  (endoplasmic reticulum)

5745. PAS_chr2-2_0044 Mature (PAS_chr2-2_0044_Mature)
   PAS_chr2-2_0044 → PAS_chr2-2_0044_mature  (Golgi)

5746. PAS_chr2-2_0048_DSB_PDI_BIP_NEFS_complex Formation of folding complex with Kar2ATP and disulfide bond formation (PAS_chr2-2_0048_DSB_sec_BIP_NEFS_complex)
   12.15 ATP + 12.15 H2O + PAS_chr2-2_0048 → 12.15 ADP + 12.15 Phosphate + 12.15 H+ + PAS_chr2-2_0048_Kar2ATPcplx  (endoplasmic reticulum)

5747. PAS_chr2-2_0048_degradation_misfolding_c
   PAS_chr2-2_0048_misfolding → PAS_chr2-2_0048_subunit  (cytoplasm)

5748. r_PAS_chr2-2_0048_subunit_degradation
   631 H2O + 631 ATP + PAS_chr2-2_0048_subunit → 631 H+ + 631 Phosphate + 14 L-Glutamine + 39 L-Glutamate + 631 ADP + 9 L-Methionine + 21 L-Serine + 44 L-Alanine + 23 L-Aspartate + 55 Glycine + 18 L-Asparagine + 18 L-Arginine + 2 L-Tryptophan + 18 L-Phenylalanine + 39 L-Lysine + 11 L-Tyrosine + 30 L-Threonine + 5 L-Cysteine + 33 L-Leucine + 14 L-Histidine + 40 L-Valine + 15 L-Proline + 39 L-Isoleucine  (cytoplasm)

5749. PAS chr2-2 0048 DSB OG M1 GLOG Golgi O linked manosylation I sec KTR complex (PAS_chr2-2_0048_GLOG_Golgi_O_linked_manosylation_I_sec_KTR_complex)
   2 GDP-D-mannose + PAS_chr2-2_0048_DSB_OG_M1 → 2 GDP + PAS_chr2-2_0048_DSB_OG_M1_GOG_G1  (Golgi)

5750. PAS_chr2-2_0048_DSB_OG_M1_GOG_G1 Mature (PAS_chr2-2_0048_Mature)
   PAS_chr2-2_0048_DSB_OG_M1_GOG_G1 → PAS_chr2-2_0048_DSB_OG_M1_GOG_G1_mature  (Golgi)

5751. PAS chr2-2 0063 ERAD misfold sec Kar2p complex (PAS_chr2-2_0063_misfold_ERAD_sec_Kar2p_complex)
   7 ATP + 7 H2O + PAS_chr2-2_0063 → 7 ADP + 7 Phosphate + 7 H+ + PAS_chr2-2_0063_misf  (endoplasmic reticulum)

5752. PAS_chr2-2_0063_ERAD2B
   PAS_chr2-2_0063_misf → PAS_chr2-2_0063_misf_G1  (endoplasmic reticulum)

5753. PAS_chr2-2_0063_ER no real function3 (PAS_chr2-2_0063_ERAD3B)
   PAS_chr2-2_0063_misf_G1 → PAS_chr2-2_0063_misf_G2  (endoplasmic reticulum)

5754. PAS_chr2-2_0063_ER no real function4 (PAS_chr2-2_0063_ERAD4B)
   PAS_chr2-2_0063_misf_G2 → PAS_chr2-2_0063_misf_G3  (endoplasmic reticulum)

5755. PAS chr2-2 0063 GPImisfoldII (PAS_chr2-2_0063_ERAD5B)
   PAS_chr2-2_0063_misf_G3 → PAS_chr2-2_0063_misf_G4  (endoplasmic reticulum)

5756. PAS chr2-2 0063 sec Ubc6p Ubc7p Hrd1p Hrd3p Der1p complex (PAS_chr2-2_0063_ERADM_sec_Ubc6p_Ubc7p_Hrd1p_Hrd3p_Der1p_complex)
   PAS_chr2-2_0063_misf_G4 → PAS_chr2-2_0063_misf_G5  (endoplasmic reticulum)

5757. PAS_chr2-2_0063_ERADM2_sec_Ubc6p_Ubc7p_Doa10p_complex
   PAS_chr2-2_0063_misf_G4 → PAS_chr2-2_0063_misf_G5  (endoplasmic reticulum)

5758. PAS_chr2-2_0063_cycle_accumulation
   PAS_chr2-2_0063_misf → PAS_chr2-2_0063_misf2  (endoplasmic reticulum)

5759. PAS chr2-2 0063 cycle accumulation sec acc kar2p complex (PAS_chr2-2_0063_cycle_accumulation_sec_acc_Kar2p_complex)
   70 ATP + 70 H2O + PAS_chr2-2_0063_misf2 → 70 ADP + 70 Phosphate + 70 H+ + PAS_chr2-2_0063_misfolding_acc  (endoplasmic reticulum)

5760. PAS chr2-2 0063 ERAD sec Dsk2p Rad23p Uba1p complex (PAS_chr2-2_0063_ERAD7C_sec_Dsk2p_Rad23p_Uba1p_complex)
   PAS_chr2-2_0063_misf_G6 → PAS_chr2-2_0063_misfolding  (cytoplasm)

5761. PAS_chr2-2_0063_degradation_misfolding_c
   PAS_chr2-2_0063_misfolding → PAS_chr2-2_0063_subunit  (cytoplasm)

5762. r_PAS_chr2-2_0063_subunit_degradation
   379 H2O + 379 ATP + PAS_chr2-2_0063_subunit → 379 H+ + 379 Phosphate + 7 L-Glutamine + 18 L-Glutamate + 379 ADP + 10 L-Methionine + 19 L-Serine + 27 L-Alanine + 15 L-Aspartate + 19 Glycine + 8 L-Asparagine + 16 L-Arginine + 2 L-Tryptophan + 11 L-Phenylalanine + 22 L-Lysine + 10 L-Tyrosine + 14 L-Threonine + 4 L-Cysteine + 32 L-Leucine + 3 L-Histidine + 28 L-Valine + 16 L-Proline + 12 L-Isoleucine  (cytoplasm)

5763. PAS_chr2-2_0063_COPII_TransM_ERGL1B_sec_Sec12p_Sar1p_Sec23p_Sec24p_Bet1p_Bos1p_complex Pre budding complex forming for soluble proteins (PAS_chr2-2_0063_COPII_TransM_ERGL1B_sec_Sec12p_Sar1p_Sec23p_Sec24p_Bet1p_Bos1p_complex)
   H2O + GTP + PAS_chr2-2_0063 → Phosphate + H+ + GDP + PAS_chr2-2_0063_COP_coated  (endoplasmic reticulum)

5764. PAS_chr2-2_0063_COPII_TransM_ERGL1B_sec_Sec12p_Sar1p_Shl23p_Lst1p_Bet1p_Bos1p_complex Pre budding complex forming for soluble proteins (PAS_chr2-2_0063_COPII_TransM_ERGL1B_sec_Sec12p_Sar1p_Shl23p_Lst1p_Bet1p_Bos1p_complex)
   H2O + GTP + PAS_chr2-2_0063 → Phosphate + H+ + GDP + PAS_chr2-2_0063_COP_coated  (endoplasmic reticulum)

5765. PAS_chr2-2_0063 Mature (PAS_chr2-2_0063_Mature)
   PAS_chr2-2_0063 → PAS_chr2-2_0063_mature  (Golgi)

5766. PAS chr2-2 0065 ERAD misfold sec Kar2p complex (PAS_chr2-2_0065_misfold_ERAD_sec_Kar2p_complex)
   12 ATP + 12 H2O + PAS_chr2-2_0065 → 12 ADP + 12 Phosphate + 12 H+ + PAS_chr2-2_0065_misf  (endoplasmic reticulum)

5767. PAS_chr2-2_0065_ERAD2B
   PAS_chr2-2_0065_misf → PAS_chr2-2_0065_misf_G1  (endoplasmic reticulum)

5768. PAS_chr2-2_0065_ER no real function3 (PAS_chr2-2_0065_ERAD3B)
   PAS_chr2-2_0065_misf_G1 → PAS_chr2-2_0065_misf_G2  (endoplasmic reticulum)

5769. PAS_chr2-2_0065_ER no real function4 (PAS_chr2-2_0065_ERAD4B)
   PAS_chr2-2_0065_misf_G2 → PAS_chr2-2_0065_misf_G3  (endoplasmic reticulum)

5770. PAS chr2-2 0065 GPImisfoldII (PAS_chr2-2_0065_ERAD5B)
   PAS_chr2-2_0065_misf_G3 → PAS_chr2-2_0065_misf_G4  (endoplasmic reticulum)

5771. PAS_chr2-2_0065_Survaliancecplx formation of misfoled protein_Yos9p_Hrd3p_Hrd1p_Usa1p_Der1p (PAS_chr2-2_0065_ERADL_sec_Ubc6p_Ubc7p_Yos9p_Hrd1p_Hrd3p_Der1p_Usa1p_complex)
   PAS_chr2-2_0065_misf_G4 → PAS_chr2-2_0065_misf_G5  (endoplasmic reticulum)

5772. PAS_chr2-2_0065_cycle_accumulation
   PAS_chr2-2_0065_misf → PAS_chr2-2_0065_misf2  (endoplasmic reticulum)

5773. PAS chr2-2 0065 cycle accumulation sec acc kar2p complex (PAS_chr2-2_0065_cycle_accumulation_sec_acc_Kar2p_complex)
   120 ATP + 120 H2O + PAS_chr2-2_0065_misf2 → 120 ADP + 120 Phosphate + 120 H+ + PAS_chr2-2_0065_misfolding_acc  (endoplasmic reticulum)

5774. PAS chr2-2 0065 ERAD sec Dsk2p Rad23p Uba1p complex (PAS_chr2-2_0065_ERAD7C_sec_Dsk2p_Rad23p_Uba1p_complex)
   PAS_chr2-2_0065_misf_G6 → PAS_chr2-2_0065_misfolding  (cytoplasm)

5775. PAS_chr2-2_0065_degradation_misfolding_c
   PAS_chr2-2_0065_misfolding → PAS_chr2-2_0065_subunit  (cytoplasm)

5776. r_PAS_chr2-2_0065_subunit_degradation
   583 H2O + 583 ATP + PAS_chr2-2_0065_subunit → 583 H+ + 583 Phosphate + 11 L-Glutamine + 10 L-Glutamate + 583 ADP + 14 L-Methionine + 38 L-Serine + 31 L-Alanine + 12 L-Aspartate + 29 Glycine + 10 L-Asparagine + 22 L-Arginine + 8 L-Tryptophan + 27 L-Phenylalanine + 12 L-Lysine + 19 L-Tyrosine + 32 L-Threonine + 17 L-Cysteine + 62 L-Leucine + 5 L-Histidine + 32 L-Valine + 22 L-Proline + 37 L-Isoleucine  (cytoplasm)

5777. PAS_chr2-2_0065_COPII_TransM_ERGL1B_sec_Sec12p_Sar1p_Sec23p_Sec24p_Bet1p_Bos1p_complex Pre budding complex forming for soluble proteins (PAS_chr2-2_0065_COPII_TransM_ERGL1B_sec_Sec12p_Sar1p_Sec23p_Sec24p_Bet1p_Bos1p_complex)
   H2O + GTP + PAS_chr2-2_0065 → Phosphate + H+ + GDP + PAS_chr2-2_0065_COP_coated  (endoplasmic reticulum)

5778. PAS_chr2-2_0065_COPII_TransM_ERGL1B_sec_Sec12p_Sar1p_Shl23p_Lst1p_Bet1p_Bos1p_complex Pre budding complex forming for soluble proteins (PAS_chr2-2_0065_COPII_TransM_ERGL1B_sec_Sec12p_Sar1p_Shl23p_Lst1p_Bet1p_Bos1p_complex)
   H2O + GTP + PAS_chr2-2_0065 → Phosphate + H+ + GDP + PAS_chr2-2_0065_COP_coated  (endoplasmic reticulum)

5779. PAS_chr2-2_0065 Mature (PAS_chr2-2_0065_Mature)
   PAS_chr2-2_0065 → PAS_chr2-2_0065_mature  (Golgi)

5780. PAS_chr2-2_0076_degradation_misfolding_c
   PAS_chr2-2_0076_misfolding → PAS_chr2-2_0076_subunit  (cytoplasm)